Lreu_py_te (Lactobacillus_reuteri_MM41A_GEM): Reactions with no subsystem
Organism: Limosilactobacillus reuteri
120 reactions and 73 genes.

1. aryl alcohol dehydrogenase
   proton + Nicotinamide adenine dinucleotide - reduced + Phenylacetaldehyde <-> Nicotinamide adenine dinucleotide + Phenylethyl_alcohol  (cytosol)
   Genes: MBLCLPDI_01735

2. Aryl alcohol dehydrogenase
   proton + Nicotinamide adenine dinucleotide - reduced + Phenylacetaldehyde <-> Nicotinamide adenine dinucleotide + Phenylethyl_alcohol  (cytosol)
   Genes: MBLCLPDI_01648

3. acyl carrier protein synthase
   apoprotein + Coenzyme A -> Acyl carrier Protein + proton + Adenosine 3',5'-bisphosphate  (cytosol)
   Genes: MBLCLPDI_01292 and MBLCLPDI_00272

4. Malonyl CoAacyl carrier protein S malonyltransferase
   Acyl carrier Protein + Malonyl-CoA -> Coenzyme A + Malonyl acyl carrier protein  (cytosol)
   Genes: MBLCLPDI_01085

5. Butyryl acyl carrier proteinmalonyl acyl carrier proteinC acyltransferase decarboxylating
   Butyryl acyl carrier protein + proton + Malonyl acyl carrier protein -> 3 Oxohexanoyl acyl carrier protein + Acyl carrier Protein + CO2  (cytosol)
   Genes: MBLCLPDI_01083

6. 3R 3 Hydroxyhexanoyl acyl carrier proteinNADP oxidoreductase
   3 Oxohexanoyl acyl carrier protein + proton + Nicotinamide adenine dinucleotide phosphate - reduced -> R 3 Hydroxyhexanoyl acp + Nicotinamide adenine dinucleotide phosphate  (cytosol)
   Genes: MBLCLPDI_01084

7. 3R 3 Hydroxybutanoyl acyl carrier protein hydro lyase
   R 3 Hydroxyhexanoyl acp -> trans Hex 2 enoyl acp + H2O  (cytosol)
   Genes: MBLCLPDI_01089

8. Hexanoyl acyl carrier proteinmalonyl CoA C acyltransferase
   trans Hex 2 enoyl acp + proton + Nicotinamide adenine dinucleotide - reduced -> Hexanoyl acyl carrier protein + Nicotinamide adenine dinucleotide  (cytosol)
   Genes: MBLCLPDI_01077

9. Hexanoyl acyl carrier proteinmalonyl acyl carrier protein C acyltransferase
   proton + Hexanoyl acyl carrier protein + Malonyl acyl carrier protein -> 3 Oxooctanoyl acyl carrier protein + Acyl carrier Protein + CO2  (cytosol)
   Genes: MBLCLPDI_01083

10. 3R 3 Hydroxyoctanoyl acyl carrier proteinNADP oxidoreductase
   3 Oxooctanoyl acyl carrier protein + proton + Nicotinamide adenine dinucleotide phosphate - reduced -> R 3 Hydroxyoctanoyl acyl carrier protein + Nicotinamide adenine dinucleotide phosphate  (cytosol)
   Genes: MBLCLPDI_01084

11. 3R 3 Hydroxybutanoyl acyl carrier protein hydro lyase
   R 3 Hydroxyoctanoyl acyl carrier protein -> trans Oct 2 enoyl acp + H2O  (cytosol)
   Genes: MBLCLPDI_01089

12. Octanoyl acyl carrier proteinmalonyl CoA C acyltransferase
   trans Oct 2 enoyl acp + proton + Nicotinamide adenine dinucleotide - reduced -> Nicotinamide adenine dinucleotide + Octanoyl acyl carrier protein  (cytosol)
   Genes: MBLCLPDI_01077

13. Octanoyl acyl carrier proteinmalonyl acyl carrier protein C acyltransferase decarboxylating
   proton + Malonyl acyl carrier protein + Octanoyl acyl carrier protein -> 3 Oxodecanoyl acyl carrier protein + Acyl carrier Protein + CO2  (cytosol)
   Genes: MBLCLPDI_01083

14. 3R 3 Hydroxydecanoyl acyl carrier proteinNADP oxidoreductase
   3 Oxodecanoyl acyl carrier protein + proton + Nicotinamide adenine dinucleotide phosphate - reduced -> 3R 3 Hydroxydecanoyl acyl carrier protein + Nicotinamide adenine dinucleotide phosphate  (cytosol)
   Genes: MBLCLPDI_01084

15. 3R 3 Hydroxybutanoyl acyl carrier protein hydro lyase
   3R 3 Hydroxydecanoyl acyl carrier protein -> trans Dec 2 enoyl acyl carrier protein + H2O  (cytosol)
   Genes: MBLCLPDI_01089

16. Decanoyl acyl carrier proteinmalonyl CoA C acyltransferase
   trans Dec 2 enoyl acyl carrier protein + proton + Nicotinamide adenine dinucleotide - reduced -> Decanoyl acyl carrier protein + Nicotinamide adenine dinucleotide  (cytosol)
   Genes: MBLCLPDI_01077

17. Decanoyl acyl carrier proteinmalonyl acyl carrier protein C acyltransferase
   Decanoyl acyl carrier protein + proton + Malonyl acyl carrier protein -> 3 Oxododecanoyl acyl carrier protein + Acyl carrier Protein + CO2  (cytosol)
   Genes: MBLCLPDI_01083

18. 3R 3 Hydroxydodecanoyl acyl carrier proteinNADP oxidoreductase
   3 Oxododecanoyl acyl carrier protein + proton + Nicotinamide adenine dinucleotide phosphate - reduced -> R 3 Hydroxydodecanoyl acyl carrier protein + Nicotinamide adenine dinucleotide phosphate  (cytosol)
   Genes: MBLCLPDI_01084

19. 3R 3 Hydroxybutanoyl acyl carrier protein hydro lyase
   R 3 Hydroxydodecanoyl acyl carrier protein -> trans Dodec 2 enoyl acyl carrier protein + H2O  (cytosol)
   Genes: MBLCLPDI_01089

20. Dodecanoyl acyl carrier protein malonyl CoA C acyltransferase
   trans Dodec 2 enoyl acyl carrier protein + proton + Nicotinamide adenine dinucleotide - reduced -> Dodecanoyl acyl carrier protein + Nicotinamide adenine dinucleotide  (cytosol)
   Genes: MBLCLPDI_01077

21. Dodecanoyl acyl carrier proteinmalonyl acyl carrier protein C acyltransferase
   Dodecanoyl acyl carrier protein + proton + Malonyl acyl carrier protein -> 3 Oxotetradecanoyl acyl carrier protein + Acyl carrier Protein + CO2  (cytosol)
   Genes: MBLCLPDI_01083

22. 3R 3 Hydroxytetradecanoyl acyl carrier proteinNADP oxidoreductase
   3 Oxotetradecanoyl acyl carrier protein + proton + Nicotinamide adenine dinucleotide phosphate - reduced -> 3R 3 Hydroxytetradecanoyl acyl carrier protein + Nicotinamide adenine dinucleotide phosphate  (cytosol)
   Genes: MBLCLPDI_01084

23. 3R 3 Hydroxypalmitoyl acyl carrier protein hydro lyase
   3R 3 Hydroxytetradecanoyl acyl carrier protein -> trans Tetradec 2 enoyl acyl carrier protein + H2O  (cytosol)
   Genes: MBLCLPDI_01089

24. Tetradecanoyl acyl carrier proteinmalonyl CoA C acyltransferase
   trans Tetradec 2 enoyl acyl carrier protein + proton + Nicotinamide adenine dinucleotide - reduced -> Nicotinamide adenine dinucleotide + Tetradecanoyl acyl carrier protein  (cytosol)
   Genes: MBLCLPDI_01077

25. 1 Acyl glycerol 3 phosphate acyltransferase Lb plantarum specific
   0.12 cis Hexadec 2 enoyl acyl carrier protein + 0.32 cis Octadec 2 enoyl acyl carrier protein + 0.01 1 Acyl sn glycerol 3 phosphate Lb plantarum specific + 0.25 cyclopropanoyl octadecanoyl acyl carrier protein + 0.26 Hexadecanoyl acyl carrier protein + 0.02 Octadecanoyl acyl carrier protein + 0.03 Tetradecanoyl acyl carrier protein -> Acyl carrier Protein + 0.01 phosphatidic acid Lb plantarum specific  (cytosol)
   Genes: MBLCLPDI_00765

26. CDP Diacylglycerol synthetase LPL specific
   CTP + proton + 0.01 phosphatidic acid Lb plantarum specific <-> 0.01 CDPdiacylglycerol LPL specific + Diphosphate  (cytosol)
   Genes: MBLCLPDI_00776

27. Phosphatidylglycerol synthase LPL specific
   0.01 CDPdiacylglycerol LPL specific + Glycerol 3-phosphate <-> CMP + proton + 0.01 Phosphatidylglycerophosphate LPL specific  (cytosol)
   Genes: MBLCLPDI_00571

28. Tetradecanoyl acyl carrier proteinmalonyl acyl carrier protein C acyltransferase
   proton + Malonyl acyl carrier protein + Tetradecanoyl acyl carrier protein -> 3 Oxohexadecanoyl acp + Acyl carrier Protein + CO2  (cytosol)
   Genes: MBLCLPDI_01083

29. 3R 3 Hydroxypalmitoyl acyl carrier proteinNADP oxidoreductase
   3 Oxohexadecanoyl acp + proton + Nicotinamide adenine dinucleotide phosphate - reduced -> 3R 3 Hydroxypalmitoyl acyl carrier protein + Nicotinamide adenine dinucleotide phosphate  (cytosol)
   Genes: MBLCLPDI_01084

30. 3R 3 Hydroxypalmitoyl acyl carrier protein hydro lyase
   3R 3 Hydroxypalmitoyl acyl carrier protein -> trans Hexadec 2 enoyl acyl carrier protein + H2O  (cytosol)
   Genes: MBLCLPDI_01089

31. Hexadecanoyl acyl carrier proteinmalonyl CoA C acyltransferase
   trans Hexadec 2 enoyl acyl carrier protein + proton + Nicotinamide adenine dinucleotide - reduced -> Hexadecanoyl acyl carrier protein + Nicotinamide adenine dinucleotide  (cytosol)
   Genes: MBLCLPDI_01077

32. Hexadecanoyl acyl carrier proteinmalonyl acyl carrier protein C acyltransferase
   proton + Hexadecanoyl acyl carrier protein + Malonyl acyl carrier protein -> 3 Oxooctadecanoyl acp + Acyl carrier Protein + CO2  (cytosol)
   Genes: MBLCLPDI_01083

33. 3R 3 Hydroxyoctadecanoyl acyl carrier proteinNADP oxidoreductase
   3 Oxooctadecanoyl acp + proton + Nicotinamide adenine dinucleotide phosphate - reduced -> 3R 3 Hydroxyoctadecanoyl acyl carrier protein + Nicotinamide adenine dinucleotide phosphate  (cytosol)
   Genes: MBLCLPDI_01084

34. 3R 3 Hydroxyoctadecanoyl acyl carrier protein hydro lyase
   3R 3 Hydroxyoctadecanoyl acyl carrier protein -> trans Octadec 2 enoyl acyl carrier protein + H2O  (cytosol)
   Genes: MBLCLPDI_01089

35. Octadecanoyl acyl carrier proteinmalonyl CoA C acyltransferase
   trans Octadec 2 enoyl acyl carrier protein + proton + Nicotinamide adenine dinucleotide - reduced -> Nicotinamide adenine dinucleotide + Octadecanoyl acyl carrier protein  (cytosol)
   Genes: MBLCLPDI_01077

36. 1 Acyl glycerol 3 phosphate acyltransferase lactis specific specific
   0.03 cis Hexadec 2 enoyl acyl carrier protein + 0.44 cis Octadec 2 enoyl acyl carrier protein + 0.005 Cis Tetradec 2 enoyl acyl carrier protein + 0.01 1 Acyl sn glycerol 3 phosphate lactis specific + 0.13 cyclopropanoyl octadecanoyl acyl carrier protein + 0.295 Hexadecanoyl acyl carrier protein + 0.01 Octadecanoyl acyl carrier protein + 0.09 Tetradecanoyl acyl carrier protein -> Acyl carrier Protein + 0.01 Phosphatidic acid Lactis specific  (cytosol)
   Genes: MBLCLPDI_00765

37. CDP Diacylglycerol synthetase Lactis specific
   CTP + proton + 0.01 Phosphatidic acid Lactis specific <-> 0.01 CDPdiacylglycerol lactis specific + Diphosphate  (cytosol)
   Genes: MBLCLPDI_00776

38. Phosphatidylglycerol synthase lactis specific
   0.01 CDPdiacylglycerol lactis specific + Glycerol 3-phosphate <-> CMP + proton + 0.01 Phosphatidylglycerophosphate lactis specific  (cytosol)
   Genes: MBLCLPDI_00571

39. 3R 3 Hydroxyoctadecanoyl acyl carrier protein hydro lyase
   3R 3 Hydroxyoctadecanoyl acyl carrier protein -> trans Octadec 2 enoyl acyl carrier protein + H2O  (cytosol)
   Genes: MBLCLPDI_01089

40. 3R 3 Hydroxypalmitoyl acyl carrier protein hydro lyase
   3R 3 Hydroxypalmitoyl acyl carrier protein -> trans Hexadec 2 enoyl acyl carrier protein + H2O  (cytosol)
   Genes: MBLCLPDI_01089

41. 3R 3 Hydroxypalmitoyl acyl carrier protein hydro lyase
   3R 3 Hydroxytetradecanoyl acyl carrier protein -> trans Tetradec 2 enoyl acyl carrier protein + H2O  (cytosol)
   Genes: MBLCLPDI_01089

42. 3R 3 Hydroxybutanoyl acyl carrier protein hydro lyase
   R 3 Hydroxydodecanoyl acyl carrier protein -> trans Dodec 2 enoyl acyl carrier protein + H2O  (cytosol)
   Genes: MBLCLPDI_01089

43. 3R 3 Hydroxybutanoyl acyl carrier protein hydro lyase
   3R 3 Hydroxydecanoyl acyl carrier protein -> trans Dec 2 enoyl acyl carrier protein + H2O  (cytosol)
   Genes: MBLCLPDI_01089

44. 3R 3 Hydroxybutanoyl acyl carrier protein hydro lyase
   R 3 Hydroxyoctanoyl acyl carrier protein -> trans Oct 2 enoyl acp + H2O  (cytosol)
   Genes: MBLCLPDI_01089

45. 3R 3 Hydroxybutanoyl acyl carrier protein hydro lyase
   R 3 Hydroxyhexanoyl acp -> trans Hex 2 enoyl acp + H2O  (cytosol)
   Genes: MBLCLPDI_01089

46. beta ketoacyl ACP synthase III
   Acetyl-CoA + proton + Malonyl acyl carrier protein -> Acetoacetyl acyl carrier protein + CO2 + Coenzyme A  (cytosol)
   Genes: MBLCLPDI_01087

47. 3R 3 Hydroxybutanoyl acyl carrier proteinNADP oxidoreductase
   Acetoacetyl acyl carrier protein + proton + Nicotinamide adenine dinucleotide phosphate - reduced -> 3R 3 Hydroxybutanoyl acyl carrier protein + Nicotinamide adenine dinucleotide phosphate  (cytosol)
   Genes: MBLCLPDI_01084

48. 3R 3 Hydroxybutanoyl acyl carrier protein hydro lyase
   3R 3 Hydroxybutanoyl acyl carrier protein -> But 2 enoyl acyl carrier protein + H2O  (cytosol)
   Genes: MBLCLPDI_01089

49. Butyryl acyl carrier proteinmalonyl CoA C acyltransferase
   But 2 enoyl acyl carrier protein + proton + Nicotinamide adenine dinucleotide - reduced -> Butyryl acyl carrier protein + Nicotinamide adenine dinucleotide  (cytosol)
   Genes: MBLCLPDI_01077

50. 3R 3 Hydroxybutanoyl acyl carrier protein hydro lyase
   3R 3 Hydroxybutanoyl acyl carrier protein -> But 2 enoyl acyl carrier protein + H2O  (cytosol)
   Genes: MBLCLPDI_01089

51. acetyl diaminopimelate deacetylase
   N6 Acetyl LL 2 6 diaminoheptanedioate + H2O + proton -> LL-2,6-Diaminoheptanedioate + Acetate  (cytosol)
   Genes: MBLCLPDI_00696

52. adenylosuccinate lyase
   N6-(1,2-Dicarboxyethyl)-AMP -> AMP + Fumarate  (cytosol)
   Genes: MBLCLPDI_00142

53. succinate dehydrogenase menaquinone 7
   Menaquinone 7 + Succinate <-> Fumarate + Menaquinol 7  (cytosol)
   Genes: MBLCLPDI_00097

54. Fumarate reductase NADH
   Fumarate + proton + Nicotinamide adenine dinucleotide - reduced <-> Nicotinamide adenine dinucleotide + Succinate  (cytosol)
   Genes: MBLCLPDI_01688

55. adenylosuccinate lyase
   (S)-2-[5-Amino-1-(5-phospho-D-ribosyl)imidazole-4-carboxamido]succinate -> 5-Amino-1-(5-Phospho-D-ribosyl)imidazole-4-carboxamide + Fumarate  (cytosol)
   Genes: MBLCLPDI_00142

56. D alanine D lactate ligase reversible
   D-Alanine + ATP(4-) + D-Lactate <-> ADP + D Alanyl D lactate + hydrogenphosphate  (cytosol)
   Genes: MBLCLPDI_00526

57. apolipoprotein N acyl transferase
   Acetyl-CoA + H2O + 2,3,4,5-Tetrahydrodipicolinate <-> N Acetyl L 2 amino 6 oxopimelate + Coenzyme A  (cytosol)
   Genes: MBLCLPDI_00695

58. cyclopropane fatty acid synthase n180
   cis Octadec 2 enoyl acyl carrier protein + S-Adenosyl-L-methionine -> S-Adenosyl-L-homocysteine + cyclopropanoyl octadecanoyl acyl carrier protein + proton  (cytosol)
   Genes: MBLCLPDI_00135

59. Cardiolipin Synthase LPL specific
   0.02 Phospatidylglycerol LPL specific <-> 0.01 Cardiolipin LPL specific + Glycerol  (cytosol)
   Genes: MBLCLPDI_00053

60. Cardiolipin Synthase lactis specific
   0.02 Phospatidylglycerol Lactis specific <-> 0.01 Cardiolipin lactis specific + Glycerol  (cytosol)
   Genes: MBLCLPDI_01949

61. 4 carboxymuconolactone decarboxylase, EC 4.1.1.44
   2-Carboxy-2,5-dihydro-5-oxofuran-2-acetate -> 5-Oxo-4,5-dihydrofuran-2-acetate + CO2 + proton  (cytosol)
   Genes: MBLCLPDI_02076

62. 1 2 diacylglycerol 3 glucosyltransferase LPL specific
   0.01 1 2 Diacylglycerol LPL specific + 2 UDPglucose -> 0.01 Diglucosyl_diacylglycerol + 2 proton + 2 UDP  (cytosol)
   Genes: MBLCLPDI_01474 and MBLCLPDI_01473

63. exopolyphosphatase
   H2O + Polyphosphate -> 2 proton + hydrogenphosphate  (cytosol)
   Genes: MBLCLPDI_00222 or MBLCLPDI_00365

64. aldose 1 epimerase
   D-Galactose <-> alpha D galactose  (cytosol)
   Genes: MBLCLPDI_01697

65. galactokinase
   alpha D galactose + ATP(4-) -> ADP + alpha-D-Galactose 1-phosphate + proton  (cytosol)
   Genes: MBLCLPDI_01933

66. Aldose 1 epimerase
   D-Galactose <-> alpha D galactose  (cytosol)
   Genes: MBLCLPDI_01697

67. Glucose lipoteichoic acid ligase
   0.01 lipoteichoic acid n25 LPL specific + 25 UDPglucose -> 0.01 Lipoteichoic acid n25 with glucose residues LPL specific + 25 proton + 25 UDP  (cytosol)
   Genes: MBLCLPDI_01391 or MBLCLPDI_00086 or MBLCLPDI_00085

68. Glucose ribitol teichoic acid ligase
   teichoic acid containing ribitol P + 25 UDPglucose -> ribitol teichoic acid n25 with glucose substitutions + 25 proton + 25 UDP  (cytosol)
   Genes: MBLCLPDI_01537

69. malolactic enzyme
   proton + L-Malate -> CO2 + L-Lactate  (cytosol)
   Genes: MBLCLPDI_01690

70. maltose O acetyltransferase
   Acetyl-CoA + Maltose -> Acetyl-maltose + Coenzyme A  (cytosol)
   Genes: MBLCLPDI_00533

71. Molybdopterin guanine dinucleotide synthase
   Molybdenum_cofactor + GTP + proton -> moldybdopterin guanine dinucleotide + H2O + Diphosphate  (cytosol)
   Genes: MBLCLPDI_01108 and MBLCLPDI_01107

72. nicotinamidase reversible
   H2O + Nicotinamide <-> Nicotinate + Ammonium  (cytosol)
   Genes: MBLCLPDI_00169

73. nicotinate nucleotide adenylyltransferase
   ATP(4-) + proton + Nicotinate D-ribonucleotide -> Deamino-NAD+ + Diphosphate  (cytosol)
   Genes: MBLCLPDI_01370

74. NADH oxidase H2O forming
   2 proton + 2 Nicotinamide adenine dinucleotide - reduced + O2 -> 2 H2O + 2 Nicotinamide adenine dinucleotide  (cytosol)
   Genes: MBLCLPDI_00072

75. pyrroline 5 carboxylate reductase
   1-Pyrroline-5-carboxylate + 2 proton + Nicotinamide adenine dinucleotide phosphate - reduced <-> Nicotinamide adenine dinucleotide phosphate + L-Proline  (cytosol)
   Genes: MBLCLPDI_00374

76. Prolyl tRNA synthetase
   ATP(4-) + L-Proline + tRNA(Pro) -> AMP + proton + Diphosphate + L-Prolyl-tRNA(Pro)  (cytosol)
   Genes: MBLCLPDI_00778

77. phospho N acetylmuramoyl pentapeptide transferase meso 2 6 diaminopimelate
   Undecaprenyl phosphate + UDP N acetylmuramoyl L alanyl D glutamyl meso 2 6 diaminopimeloyl D alanyl D lactate -> Undecaprenyl diphospho N acetylmuramoyl L alanyl D glutamyl meso 2 6 diaminopimeloyl D alanyl D lactate + UMP  (cytosol)
   Genes: MBLCLPDI_00670

78. UDP N acetylglucosamine N acetylmuramyl pentapeptide pyrophosphoryl undecaprenol N acetylglucosamine transferase
   UDP-N-acetyl-D-glucosamine + Undecaprenyl diphospho N acetylmuramoyl L alanyl D glutamyl meso 2 6 diaminopimeloyl D alanyl D lactate -> proton + Undecaprenyl diphospho N acetylmuramoyl N acetylglucosamine L alanyl D glutamyl meso 2 6 diaminopimeloyl D alanyl D lactate + UDP  (cytosol)
   Genes: MBLCLPDI_00672

79. peptidoglycan glycosyltransferase
   Undecaprenyl diphospho N acetylmuramoyl N acetylglucosamine L alanyl D glutamyl meso 2 6 diaminopimeloyl D alanyl D lactate -> peptidoglycan with D lac as C terminal residue to form pentadepsipeptide + Undecaprenyl diphosphate  (cytosol)
   Genes: (MBLCLPDI_01007 and MBLCLPDI_01404 and MBLCLPDI_00669) or (MBLCLPDI_01007 and MBLCLPDI_01404 and MBLCLPDI_01346)

80. 1 3 propanediol dehydrogenase
   Propane 1 3 diol + Nicotinamide adenine dinucleotide <-> 3_Hydroxypropanal + proton + Nicotinamide adenine dinucleotide - reduced  (cytosol)
   Genes: MBLCLPDI_00032

81. L ribulokinase ribitol
   ATP(4-) + D-ribitol -> ADP + proton + D Ribitol 5 phosphate  (cytosol)
   Genes: MBLCLPDI_00530

82. L iditol 2 dehydrogenase
   L_Iditol + Nicotinamide adenine dinucleotide <-> proton + Nicotinamide adenine dinucleotide - reduced + L_Sorbose  (cytosol)
   Genes: MBLCLPDI_02022

83. D sorbitol dehydrogenase
   Nicotinamide adenine dinucleotide + D-Sorbitol -> D-Fructose + proton + Nicotinamide adenine dinucleotide - reduced  (cytosol)
   Genes: MBLCLPDI_02022

84. L sorbitol dehydrogenase L sorbose producing
   Nicotinamide adenine dinucleotide + L_Sorbitol -> proton + Nicotinamide adenine dinucleotide - reduced + L_Sorbose  (cytosol)
   Genes: MBLCLPDI_02022

85. thymidine kinase GTPThymidine
   GTP + Thymidine -> dTMP + GDP + proton  (cytosol)
   Genes: MBLCLPDI_00500

86. Acetyl diaminopimelate deacetylase
   N6 Acetyl LL 2 6 diaminoheptanedioate + H2O + proton -> LL-2,6-Diaminoheptanedioate + Acetate  (cytosol)
   Genes: MBLCLPDI_00696

87. Alanyl tRNA synthetase
   L-Alanine + ATP(4-) + tRNA(Ala) -> L-Alanyl-tRNA(Ala) + AMP + proton + Diphosphate  (cytosol)
   Genes: MBLCLPDI_00583

88. Arginine deiminase
   L-Arginine + H2O -> L-Citrulline + proton + Ammonia  (cytosol)
   Genes: MBLCLPDI_00494

89. Cyclopropane fatty acid synthase n180
   cis Octadec 2 enoyl acyl carrier protein + S-Adenosyl-L-methionine -> S-Adenosyl-L-homocysteine + cyclopropanoyl octadecanoyl acyl carrier protein + proton  (cytosol)
   Genes: MBLCLPDI_00135

90. Cysteinyl tRNA synthetase
   ATP(4-) + L-Cysteine + tRNA(Cys) -> AMP + L-Cysteinyl-tRNA(Cys) + proton + Diphosphate  (cytosol)
   Genes: MBLCLPDI_00330

91. Diacylglycerol kinase Lactis specific
   0.01 1 2 diacylglycerol lactis specific + ATP(4-) -> ADP + proton + 0.01 Phosphatidic acid Lactis specific  (cytosol)
   Genes: MBLCLPDI_00825

92. DCMP deaminase
   dCMP + H2O -> dUMP + Ammonia  (cytosol)
   Genes: MBLCLPDI_00726

93. 1 4 dihydroxy 2 naphthoate octaprenyltransferase
   1,4-Dihydroxy-2-naphthoate + Nicotinamide adenine dinucleotide + All-trans-Octaprenyl diphosphate -> 2-Demethylmenaquinone 8 + CO2 + Nicotinamide adenine dinucleotide - reduced + Diphosphate  (cytosol)
   Genes: MBLCLPDI_01210

94. Glycyl tRNA synthetase
   ATP(4-) + Glycine + tRNA(Gly) -> AMP + Glycyl-tRNA(Gly) + proton + Diphosphate  (cytosol)
   Genes: MBLCLPDI_00829 and MBLCLPDI_00828

95. Histidyl tRNA synthetase
   ATP(4-) + L-Histidine + tRNA(His) -> AMP + proton + L-Histidyl-tRNA(His) + Diphosphate  (cytosol)
   Genes: MBLCLPDI_02010

96. Methionyl tRNA synthetase
   ATP(4-) + L-Methionine + tRNA(Met) -> AMP + proton + L-Methionyl-tRNA (Met) + Diphosphate  (cytosol)
   Genes: MBLCLPDI_00228

97. NADH oxidase, EC 1.6.3.1, 1.6.3.3
   proton + Nicotinamide adenine dinucleotide - reduced + O2 -> Hydrogen peroxide + Nicotinamide adenine dinucleotide  (cytosol)
   Genes: MBLCLPDI_00072

98. NADH oxidase H2O forming
   2 proton + 2 Nicotinamide adenine dinucleotide - reduced + O2 -> 2 H2O + 2 Nicotinamide adenine dinucleotide  (cytosol)
   Genes: MBLCLPDI_00072 Closed in the default model.

99. NADH peroxidase, EC 1.11.1.1
   Hydrogen peroxide + proton + Nicotinamide adenine dinucleotide - reduced -> 2 H2O + Nicotinamide adenine dinucleotide  (cytosol)
   Genes: MBLCLPDI_00072 Closed in the default model.

100. Peptidoglycan glycosyltransferase
   Undecaprenyl-diphospho-N-acetylmuramoyl-(N-acetylglucosamine)-L-alanyl-D-glutamyl-L-lysyl-D-alanyl-D-alanine -> Peptidoglycan + Undecaprenyl diphosphate  (cytosol)
   Genes: (MBLCLPDI_01404 and MBLCLPDI_01007 and MBLCLPDI_00669) or (MBLCLPDI_01404 and MBLCLPDI_01007 and MBLCLPDI_01346)

101. Prenyl transferase
   Farnesyl diphosphate + 4 Isopentenyl diphosphate -> All-trans-Heptaprenyl diphosphate + 4 Diphosphate  (cytosol)
   Genes: MBLCLPDI_01211

102. Pyrimidine nucleoside phosphorylase pyrimidine nucleoside
   hydrogenphosphate + Pyrimidine nucleoside <-> Pyrimidine + Alpha-D-Ribose 1-phosphate  (cytosol)
   Genes: MBLCLPDI_00119

103. Seryl tRNA synthetase
   ATP(4-) + L-Serine + tRNA(Ser) -> AMP + proton + Diphosphate + L-Seryl-tRNA(Ser)  (cytosol)
   Genes: MBLCLPDI_00103

104. UDP glucosyltransferase monoacylglycerol
   0.01 1 2 diacylglycerol lactis specific + UDPglucose -> proton + 0.01 Monoglucosyl 1 2 diacylglycerol + UDP  (cytosol)
   Genes: MBLCLPDI_00672

105. UDP glucosyltransferase diacylglycerol
   0.01 Monoglucosyl 1 2 diacylglycerol + UDPglucose -> 0.01 Diglucosyl 1 2 diacylglycerol + proton + UDP  (cytosol)
   Genes: MBLCLPDI_00672

106. Aromatic amino acid aminotransferase tyrosine
   4-Methyl-2-oxopentanoate + L-Tyrosine <-> 3-(4-Hydroxyphenyl)pyruvate + L-Leucine  (cytosol)
   Genes: MBLCLPDI_00832

107. Aromatic amino acid aminotransferase tyrosine
   (S)-3-Methyl-2-oxopentanoate + L-Tyrosine <-> 3-(4-Hydroxyphenyl)pyruvate + L-Isoleucine  (cytosol)
   Genes: MBLCLPDI_00832

108. Aromatic amino acid aminotransferase tyrosine
   Phenylpyruvate + L-Tyrosine <-> 3-(4-Hydroxyphenyl)pyruvate + L-Phenylalanine  (cytosol)
   Genes: MBLCLPDI_00832

109. Aromatic amino acid aminotransferase tyrosine
   Indolepyruvate + L-Tyrosine <-> 3-(4-Hydroxyphenyl)pyruvate + L-Tryptophan  (cytosol)
   Genes: MBLCLPDI_00832

110. Aromatic amino acid aminotransferase phenylalanine
   Indolepyruvate + L-Phenylalanine <-> Phenylpyruvate + L-Tryptophan  (cytosol)
   Genes: MBLCLPDI_00832

111. Aromatic amino acid aminotransferase phenylalanine
   4-Methyl-2-oxopentanoate + L-Phenylalanine <-> L-Leucine + Phenylpyruvate  (cytosol)
   Genes: MBLCLPDI_00832

112. Aromatic amino acid aminotransferase tryptophan
   4-Methyl-2-oxopentanoate + L-Tryptophan <-> Indolepyruvate + L-Leucine  (cytosol)
   Genes: MBLCLPDI_00832

113. Aromatic amino acid aminotransferase tryptophan
   (S)-3-Methyl-2-oxopentanoate + L-Tryptophan <-> L-Isoleucine + Indolepyruvate  (cytosol)
   Genes: MBLCLPDI_00832

114. Isoleucyl tRNA synthetase
   ATP(4-) + L-Isoleucine + tRNA(Ile) -> AMP + proton + L-Isoleucyl-tRNA(Ile) + Diphosphate  (cytosol)
   Genes: MBLCLPDI_00680

115. Aromatic amino acid aminotransferase phenylalanine
   (S)-3-Methyl-2-oxopentanoate + L-Phenylalanine <-> L-Isoleucine + Phenylpyruvate  (cytosol)
   Genes: MBLCLPDI_00832

116. glutamyl tRNA Gln L glutamine amido ligase ADP forming
   ATP(4-) + L-Glutamine + L-Glutamyl-tRNA(Glu) + H2O <-> ADP + L-Glutaminyl-tRNA(Gln) + L-Glutamate + proton + hydrogenphosphate  (cytosol)
   Genes: MBLCLPDI_01593 and MBLCLPDI_01592 and MBLCLPDI_01594

117. Glutamyl tRNA synthetase
   ATP(4-) + L-Glutamate + tRNA (Glu) -> AMP + L-Glutamyl-tRNA(Glu) + proton + Diphosphate  (cytosol)
   Genes: MBLCLPDI_01336

118. Glutamyl tRNAgln synthetase
   ATP(4-) + L-Glutamate + TRNA(Gln) -> AMP + Glutamine tRNA charged with glutamate + proton + Diphosphate  (cytosol)
   Genes: MBLCLPDI_01336

119. lysylphosphatidyl glycerol synthetase
   L-Lysine-tRNA (Lys) + 0.01 Phospatidylglycerol LPL specific -> 0.01 1 lysyl phosphatidyl glycerol LPL specific + tRNA(Lys)  (cytosol)
   Genes: MBLCLPDI_01680

120. Lysyl tRNA synthetase
   ATP(4-) + L-Lysine + tRNA(Lys) -> AMP + proton + L-Lysine-tRNA (Lys) + Diphosphate  (cytosol)
   Genes: MBLCLPDI_00289